Starch and sucrose metabolism in Streptococcus mutans SF14
Subsystem of AGORA2 Streptococcus mutans SF14, a genome-scale metabolic model of Streptococcus mutans SF14, version 2.01. It holds 17 reactions and 12 genes.

- Maltose + maltotriose -> D-glucose + Maltotetraose in the cytosol. Amylomaltase (maltotriose) (EC 2.4.1.25), encoded by SMU81_RS03875.
- 2 Sucrose <-> 1F-beta-D-Fructosylsucrose + D-glucose in the cytosol. Sucrose:sucrose 1F-beta-D-fructosyltransferase, encoded by WP_002271803.1 or SMU81_RS04715.
- Maltose + Maltotetraose -> D-glucose + maltopentaose in the cytosol. Amylomaltase (maltotetraose) (EC 2.4.1.25), encoded by SMU81_RS03875.
- Maltose + maltopentaose -> D-glucose + Maltohexaose in the cytosol. Amylomaltase (maltopentaose) (EC 2.4.1.25), encoded by SMU81_RS03875.
- Maltose + Maltohexaose -> D-glucose + maltoheptaose in the cytosol. Amylomaltase (maltohexaose) (EC 2.4.1.25), encoded by SMU81_RS03875.
- maltoheptaose + phosphate <-> D-Glucose 1-phosphate + Maltohexaose in the cytosol. Maltodextrin phosphorylase (maltoheptaose) (EC 2.4.1.1), encoded by SMU81_RS03870 or I6L88_RS01920 [WP_002273865.1].
- 3-Phospho-D-glyceroyl phosphate + D-Glucose 1-phosphate <-> 3-Phospho-D-glycerate + Alpha-D-Glucose 1,6-bisphosphate in the cytosol. 3 phospho D glyceroyl phosphate alpha D glucose 1 phosphate 6 phosphotransferase, encoded by SMU81_RS08290.
- maltopentaose + phosphate <-> D-Glucose 1-phosphate + Maltotetraose in the cytosol. Maltodextrin phosphorylase (maltopentaose) (EC 2.4.1.1), encoded by SMU81_RS03870 or I6L88_RS01920 [WP_002273865.1].
- Maltohexaose + phosphate <-> D-Glucose 1-phosphate + maltopentaose in the cytosol. Maltodextrin phosphorylase (maltohexaose) (EC 2.4.1.1), encoded by SMU81_RS03870 or I6L88_RS01920 [WP_002273865.1].
- 8 H2O + starch, structure 1 (1,6-{7[1,4-Glc], 4[1,4-Glc]}) -> 8 D-glucose + starch, structure 2 (1,6-{2[1,4-Glc], [1,4-Glc]}) in the extracellular space. Alpha-Amylase, Extracellular (Strch1 -> Strch2), no gene assigned.
- H2O + starch, structure 2 (1,6-{2[1,4-Glc], [1,4-Glc]}) -> D-glucose + Maltose in the extracellular space. Oligo-1, 6-Glucosidase (Strch2 ->Strch3), Extracellular, no gene assigned.
- H2O + Sucrose 6-phosphate -> D-Fructose + D-Glucose 6-phosphate in the cytosol. beta-fructofuranosidase (EC 3.2.1.26), encoded by SMU81_RS04590.
- ADP alpha-D-glucoside(2-) -> ADP + Glycogen + H+ in the cytosol. glycogen synthase (ADPGlc) (EC 2.4.1.21), encoded by SMU81_RS03745.
- Glycogen + phosphate -> D-Glucose 1-phosphate in the cytosol. glycogen phosphorylase, encoded by (I6L88_RS01920 [WP_002273865.1] or SMU81_RS03870) or (WP_002295347.1 or SMU81_RS03740).
- H2O + Maltose -> 2 D-glucose in the cytosol. Alpha-Glucosidase (EC 3.2.1.20), encoded by SMU81_RS04700.
- H2O + Maltose 6-phosphate -> D-Glucose 6-phosphate + D-glucose in the cytosol. maltose-6-phosphate hydrolase (EC 3.2.1.122), no gene assigned.
- H2O + alpha,alpha-Trehalose 6-phosphate -> D-Glucose 6-phosphate + D-glucose in the cytosol. trehalose-6-phosphate hydrolase (EC 3.2.1.93), encoded by SMU81_RS06750.